gapfilled_cpd15560_c0 (C-CoMP-STC/GEM-mit1002): Reactions with no subsystem (part 2 of 2)
Organism: an organism or community that the file does not name
316 reactions and 235 genes.

- H2O + ala-L-glu-L <=> L-Glutamate + L-Alanine in the cytosol. methionyl aminopeptidase, encoded by 1614 or 1614 or 3567 or 2371 or 1948 or 977 or 3092 or 3178.
- L-Glutamate + H+ + L-3-Cyanoalanine => H2O + CO2 + gamma-Glutamyl-3-aminopropiononitrile in the cytosol. gamma-glutamyltranspeptidase family protein (EC 2.3.2.2), encoded by 521 or 1529 or 2173 or 402.
- 2-Oxoglutarate + alpha,omega-Diamine <=> L-Glutamate + omega-Aminoaldehyde in the cytosol. diamine:2-oxoglutarate aminotransferase (EC 2.6.1.29), no gene assigned.
- H2O + ala-L-Thr-L <=> L-Alanine + L-Threonine in the cytosol. methionyl aminopeptidase, encoded by 1614 or 1614 or 3567 or 2371 or 1948 or 977 or 3092 or 3178.
- H2O + Ala-Gln <=> L-Alanine + L-Glutamine in the cytosol. aminopeptidase (EC 3.4.13.18), encoded by 1614 or 1614 or 3567 or 2371 or 1948 or 977 or 3092 or 3178.
- H2O + ala-L-asp-L <=> L-Alanine + L-Aspartate in the cytosol. aminopeptidase (EC 3.4.13.18), encoded by 1614 or 1614 or 3567 or 2371 or 1948 or 977 or 3092 or 3178.
- H2O + Ala-His <=> L-Alanine + L-Histidine in the cytosol. aminopeptidase (EC 3.4.13.18), encoded by 1614 or 1614 or 3567 or 2371 or 1948 or 977 or 3092 or 3178.
- H2O + H+ + met-L-ala-L <=> L-Alanine + L-Methionine in the cytosol. methionyl aminopeptidase, encoded by 1614 or 1614 or 3567 or 2371 or 1948 or 977 or 3092 or 3178.
- H2O + L-Methionine + trdox <=> trdrd + L-Methionine (R)-S-oxide in the cytosol. L-methionine:thioredoxin-disulfide S-oxidoreductase [L-methionine (R)-S-oxide-forming] (EC 1.8.4.14), encoded by 1942.
- H2S2O3 + O-Acetyl-L-serine + trdrd => Acetate + H+ + Sulfite + L-Cysteine + trdox in the cytosol. O3-acetyl-L-serine:thiosulfate 2-amino-2-carboxyethyltransferase (reducing, L-cysteine-forming) (EC 2.5.1.47, 2.5.1.49), encoded by 2152.
- 3-phosphoadenylylsulfate + glutaredoxin (reduced) <=> Adenosine 3-5-bisphosphate + H+ + Sulfite + glutaredoxin (oxidized) in the cytosol. phosphoadenylyl-sulfate reductase (glutaredoxin) (EC 1.8.4.8), encoded by 473.
- H2O + Adenosine 3-5-bisphosphate => Phosphate + AMP in the cytosol. Adenosine 3',5'-bisphosphate 3'-phosphohydrolase (EC 3.1.3.7), encoded by 1233 or 3872.
- UDP + glutaredoxin (reduced) <=> H2O + dUDP + glutaredoxin (oxidized) in the cytosol. ribonucleoside-diphosphate reductase (UDP) (glutaredoxin), encoded by 473.
- GDP + glutaredoxin (reduced) <=> H2O + dGDP + glutaredoxin (oxidized) in the cytosol. ribonucleoside-diphosphate reductase (GDP) (glutaredoxin), encoded by 473.
- H2O + trdox + Peptide-L-methionine <=> trdrd + Peptide-L-methionine (R)-S-oxide in the cytosol. peptide-methionine:thioredoxin-disulfide S-oxidoreductase (EC 1.8.4.12), encoded by 2313.
- APS + trdrd => AMP + H+ + Sulfite + trdox in the cytosol. AMP,sulfite:thioredoxin-disulfide oxidoreductase(adenosine-5'-phosphosulfate-forming) (EC 1.8.4.10), encoded by 3265.
- H2O2 + trdrd => 2 H2O + trdox in the cytosol. hydrogen peroxide reductase (thioredoxin) (EC 1.11.1.-), encoded by 2124.
- H2O + Gly-Met <=> Glycine + L-Methionine in the cytosol. aminopeptidase (EC 3.4.13.18), encoded by 1614 or 1614 or 3567 or 2371 or 1948 or 977 or 3092 or 3178.
- H2O + Gly-Leu <=> Glycine + L-Leucine in the cytosol. Gly-Leu aminopeptidase (EC 3.4.11.2), encoded by 1614 or 1614 or 3567 or 2371 or 1948 or 977 or 3092 or 3178.
- H2O + gly-asn-L <=> Glycine + L-Asparagine in the cytosol. methionyl aminopeptidase, encoded by 1614 or 1614 or 3567 or 2371 or 1948 or 977 or 3092 or 3178.
- Acetyl-CoA + Glycine <=> CoA + 2-Amino-acetoacetate in the cytosol. Acetyl-CoA:glycine C-acetyltransferase (EC 2.3.1.29), no gene assigned.
- NAD + L-Threonine <=> NADH + H+ + 2-Amino-acetoacetate in the cytosol. rxn11130, no gene assigned.
- O2 + L-Phenylalanine + Tetrahydrobiopterin => L-Tyrosine + 4a-Hydroxytetrahydrobiopterin in the cytosol. L-phenylalanine,tetrahydrobiopterin:oxygen oxidoreductase(4-hydroxylating) (EC 1.14.16.1), encoded by 1115.
- 4a-Hydroxytetrahydrobiopterin <=> H2O + Dihydrobiopterin in the cytosol. 4a-hydroxytetrahydrobiopterin hydro-lyase (EC 4.2.1.96), encoded by 1694.
- H2O + ATP + GTP + Sulfate => Phosphate + PPi + GDP + H+ + APS in the cytosol. Sulfate adenyltransferase, encoded by 1232 and 1235.
- FADH2 + Ubiquinone-8 => FAD + H+ + Ubiquinol-8 in the cytosol. succinate dehyrdogenase, encoded by 1866 or 1865.
- 12-methyl-3-hydroxy-tetra-decanoyl-ACP <=> H2O + 12-methyl-trans-tetra-dec-2-enoyl-ACP in the cytosol. 12-methyl-3-hydroxy-tetra-decanoyl-ACP hydro-lyase (EC 4.2.1.0), encoded by 1960.
- H2O + LACT <=> D-Glucose + Galactose in the cytosol. Lactose galactohydrolase (EC 3.2.1.108, 3.2.1.23), encoded by 225.
- Maltose + Maltohexaose <=> D-Glucose + Maltoheptaose in the cytosol. Amylomaltase (maltohexaose) (EC 2.4.1.25), encoded by 2317.
- H2O + Bis(5'-adenosyl) pentaphosphate <=> ATP + ADP in the cytosol. P1,P5-bis(5'-adenosyl)pentaphosphate nucleotidohydrolase (ATP-forming) (EC 3.6.1.61), encoded by 759.
- 8-methyl-3-hydroxy-decanoyl-ACP <=> H2O + 8-methyl-trans-dec-2-enoyl-ACP in the cytosol. 8-methyl-3-hydroxy-decanoyl-ACP hydro-lyase (EC 4.2.1.0), encoded by 1960.
- S-Adenosyl-L-methionine + Tetrahydropteroyltri-L-glutamate => S-Adenosyl-homocysteine + H+ + 5-Methyltetrahydropteroyltri-L-glutamate in the cytosol. Methyltransferase (EC 2.1.1.-), encoded by 2265.
- ATP + 1,2-Diacyl-sn-glycerol ditetradec-7-enoyl => ADP + 1,2-ditetradec-7-enoyl-sn-glycerol 3-phosphate in the cytosol. diacylglycerol kinase (n-C14:1) (EC 2.7.1.107), encoded by 2042 or 292.
- CTP + 1,2-ditetradec-7-enoyl-sn-glycerol 3-phosphate => PPi + H+ + CDP-1,2-ditetradec-7-enoylglycerol in the cytosol. CDP-diacylglycerol synthetase (n-C14:1) (EC 2.7.7.41), encoded by 983.
- ATP + 1,2-Dianteisoheptadecanoyl-sn-glycerol <=> ADP + 1,2-dianteisoheptadecanoyl-sn-glycerol 3-phosphate in the cytosol. anteisoheptadecanoyl-Diacylglycerol kinase (EC 2.7.1.107), encoded by 2042 or 292.
- CTP + 1,2-dianteisoheptadecanoyl-sn-glycerol 3-phosphate => PPi + H+ + CDP-1,2-dianteisoheptadecanoylglycerol in the cytosol. anteisoheptadecanoyl-phosphatidate cytidylyltransferase (EC 2.7.7.41), encoded by 983.
- 5-methyl-3-hydroxy-hexanoyl-ACP <=> H2O + 5-methyl-trans-hex-2-enoyl-ACP in the cytosol. 5-methyl-3-hydroxy-hexanoyl-ACP hydro-lyase (EC 4.2.1.0), encoded by 1960 or 988.
- FADH2 + Tiglyl-CoA => FAD + H+ + 2-Methylbutyryl-CoA in the cytosol. Branched-chain acyl-CoA dehydrogenase (EC 1.3.99.12), encoded by 1899.
- 7-methyl-3-hydroxy-octanoyl-ACP <=> H2O + 7-methyl-trans-oct-2-enoyl-ACP in the cytosol. 7-methyl-3-hydroxy-octanoyl-ACP hydro-lyase (EC 4.2.1.0), encoded by 988 or 1960.
- H2O + ATP + Selenomethionine => Phosphate + PPi + H+ + Se-Adenosylselenomethionine in the cytosol. ATP:L-selenomethione S-adenosyltransferase (EC 2.5.1.6), encoded by 838.
- NAD + TTP => NADP + H+ + dTDP in the cytosol. NAD kinase (dTTP) (EC 2.7.1.23), encoded by 1392.
- 24 UDP-N-acetylglucosamine + Palmitoyllipoteichoic acid (n=24), linked, unsubstituted <=> 24 UDP + Palmitoyllipoteichoic acid (n=24), linked, N-acetyl-D-glucosamine in the cytosol. palmitoyl-lipoteichoic acid synthesis (n=24), linked, N-acetylglucosamine substituted (EC 2.7.8.-), encoded by 953.
- H2O + gly-pro-L => Glycine + L-Proline in the cytosol. methionyl aminopeptidase, encoded by 1614 or 1614 or 3567 or 2371 or 1948 or 977 or 3092 or 3178.
- L-Proline + Ubiquinone-8 => H+ + 1-Pyrroline-5-carboxylate + Ubiquinol-8 in the cytosol. proline oxidase (EC 1.5.1.2), encoded by 617.
- ATP + CoA + fa4 => PPi + AMP + fa4coa in the cytosol. FACOAL150(anteiso) (EC 6.2.1.3), encoded by 2502 or 3251 or 2279 or 2454 or 744 or 2455 or 781.
- H2O + N-Acetyl-D-glucosamine(anhydrous)N-Acetylmuramyl-tetrapeptide <=> N-Acetyl-D-glucosamine + 1,6-anhydrous-N-Acetylmuramyl-tetrapeptide in the cytosol. N-Acetyl-D-glucosamine(anhydrous)N-Acetylmuramyl-tetrapeptide beta -1,4-N-acetylglucosaminidase, encoded by 1578 or 523.
- H2O + 1,6-anhydrous-N-Acetylmuramyl-tetrapeptide <=> L-alanine-D-glutamate-meso-2,6-diaminoheptanedioate-D-alanine + 1,6-anhydrous-N-Acetylmuramate in the cytosol. anhydrous-N-Acetylmuramyl-tetrapeptide amidase, encoded by 2903 or 3032 or 3670.
- ATP + UDP-MurNAc + L-alanine-D-glutamate-meso-2,6-diaminoheptanedioate-D-alanine => ADP + Phosphate + H+ + UDP-N-acetylmuramoyl-L-alanyl-D-gamma-glutamyl-meso-2,6-diaminopimelate-D-alanine in the cytosol. UDP-N-acetylmuramate:L-alanyl-gamma-D-glutamyl-meso-diaminopimelate-D-alanine ligase, encoded by 161.
- H2O + N-Acetyl-D-glucosamine(anhydrous)N-Acetylmuramyl-tetrapeptide <=> L-alanine-D-glutamate-meso-2,6-diaminoheptanedioate-D-alanine + N-Acetyl-D-glucosamine(anhydrous)N-Acetylmuramic acid in the cytosol. N-Acetyl-D-glucosamine(anhydrous)N-Acetylmuramyl-tetrapeptide amidase, encoded by 3032 or 3670 or 2903.
- H2O + N-Acetyl-D-glucosamine(anhydrous)N-Acetylmuramyl-tripeptide <=> L-alanine-D-glutamate-meso-2,6-diaminoheptanedioate + N-Acetyl-D-glucosamine(anhydrous)N-Acetylmuramic acid in the cytosol. N-Acetyl-D-glucosamine(anhydrous)N-Acetylmuramyl-tripeptide amidase, encoded by 2903 or 3032 or 3670.
- H2O + 1,6-anhydrous-N-Acetylmuramyl-tripeptide <=> L-alanine-D-glutamate-meso-2,6-diaminoheptanedioate + 1,6-anhydrous-N-Acetylmuramate in the cytosol. anhydrous-N-Acetylmuramyl-tripeptide amidase, encoded by 2903 or 3032 or 3670.
- H2O + ATP + 1,6-anhydrous-N-Acetylmuramate => ADP + MurNAc 6-phosphate in the cytosol. 1,6-anhydrous-N-Acetylmuramate kinase, encoded by 3047.
- (R)-3-Hydroxyacyl-[acyl-carrier protein] <=> H2O + But-2-enoyl-[acyl-carrier protein] in the cytosol. 3-hydroxyacyl-[acyl-carrier-protein] dehydratase (n-C4:0) (EC 4.2.1.58), encoded by 1960.
- L-Lactate + Ubiquinone-8 => Pyruvate + Ubiquinol-8 in the cytosol. lactate oxidation (EC 1.1.2.3), encoded by 3189 or 3602 or 3221.
- ATP + 1,2-Diisopentadecanoyl-sn-glycerol <=> ADP + 1,2-diisopentadecanoyl-sn-glycerol 3-phosphate in the cytosol. isopentadecanoyl-Diacylglycerol kinase (EC 2.7.1.107), encoded by 2042 or 292.
- CTP + 1,2-diisopentadecanoyl-sn-glycerol 3-phosphate => PPi + H+ + CDP-1,2-diisopentadecanoylglycerol in the cytosol. isopentadecanoyl-phosphatidate cytidylyltransferase (EC 2.7.7.41), encoded by 983.
- 24 UDP-N-acetylglucosamine + Anteisopentadecanoyllipoteichoic acid (n=24), linked, unsubstituted <=> 24 UDP + Anteisopentadecanoyllipoteichoic acid (n=24), linked, N-acetyl-D-glucosamine in the cytosol. anteisopentadecanoyl-lipoteichoic acid synthesis (n=24), linked, N-acetylglucosamine substituted (EC 2.7.8.-), encoded by 953.
- ATP + 1,2-Diacyl-sn-glycerol dihexadecanoyl => ADP + 1,2-dihexadecanoyl-sn-glycerol 3-phosphate in the cytosol. diacylglycerol kinase (n-C16:0) (EC 2.7.1.107), encoded by 2042 or 292.
- CTP + 1,2-dihexadecanoyl-sn-glycerol 3-phosphate => PPi + H+ + CDP-1,2-dihexadecanoylglycerol in the cytosol. CDP-diacylglycerol synthetase (n-C16:0) (EC 2.7.7.41), encoded by 983.
- ATP + NH3 + Undecaprenyl-diphospho-N-acetylmuramoyl-(N-acetylglucosamine)-L-alanyl-D-glutamyl-L-lysyl-D-alanyl-D-alanine => ADP + Phosphate + H+ + Undecaprenyl-diphospho-N-acetylmuramoyl-(N-acetylglucosamine)-L-alanyl-D-glutaminyl-L-lysyl-D-alanyl-D-alanine in the cytosol. Undecaprenyl-diphospho-N-acetylmuramoyl-(N-acetylglucosamine)- (EC 6.3.1.2), encoded by 3079.
- 11-methyl-3-hydroxy-dodecanoyl-ACP <=> H2O + 11-methyl-trans-dodec-2-enoyl-ACP in the cytosol. 11-methyl-3-hydroxy-dodecanoyl-ACP hydro-lyase (EC 4.2.1.0), encoded by 1960 or 988.
- H+ + dATP + GMP <=> GDP + dADP in the cytosol. guanylate kinase (GMP:dATP), encoded by 101.
- 6-methyl-3-hydroxy-octanoyl-ACP <=> H2O + 6-methyl-trans-oct-2-enoyl-ACP in the cytosol. 6-methyl-3-hydroxy-octanoyl-ACP hydro-lyase (EC 4.2.1.0), encoded by 1960.
- (R)-3-hydroxy-cis-dodec-5-enoyl-[acyl-carrier protein] <=> H2O + trans-3-cis-5-dodecenoyl-[acyl-carrier protein] in the cytosol. 3-hydroxyacyl-[acyl-carrier-protein] dehydratase (n-C12:1) (EC 4.2.1.61), encoded by 988 or 1960.
- H2O + two linked disacharide pentapeptide and tetrapeptide murein units (uncrosslinked, middle of chain) <=> D-Alanine + two linked disacharide tetrapeptide murein units (uncrosslinked, middle of chain) in the cytosol. murein D,D-carboxypeptidase (murein5p4p) (periplasm) (EC 3.4.16.4), encoded by 1771 or 1826.
- H2O + two disacharide linked murein units, pentapeptide crosslinked tetrapeptide (A2pm->D-ala) (middle of chain) <=> D-Alanine + two disacharide linked murein units, tetrapeptide corsslinked tetrapeptide (A2pm->D-ala) (middle of chain) in the cytosol. murein D,D-carboxypeptidase (murein5px4p) (periplasm) (EC 3.4.16.4), encoded by 1771 or 1826.
- H2O + two disacharide linked murein units, tetrapeptide corsslinked tetrapeptide (A2pm->D-ala) (middle of chain) <=> two linked disacharide tetrapeptide murein units (uncrosslinked, middle of chain) in the cytosol. murein D,D-endopeptidase (murein4px4p) (periplasm), encoded by 1771 or 1826.
- (R)-3-hydroxy-cis-vacc-11-enoyl-[acyl-carrier protein] <=> H2O + trans-3-cis-11-vacceoyl-[acyl-carrier protein] in the cytosol. 3-hydroxyacyl-[acyl-carrier-protein] dehydratase (n-C18:1) (EC 4.2.1.61), encoded by 1960.
- O2 + 4 H+ + 4 Cytochrome c2+ => 2 H2O + 4 Cytochrome c3+ in the cytosol. Ferrocytochrome-c:oxygen oxidoreductase (EC 1.7.2.1, 1.9.3.1), encoded by 4027 or 3914 or 3911 or 4028 or 4028 or 3913.
- 14-methyl-3-hydroxy-hexa-decanoyl-ACP <=> H2O + 14-methyl-trans-hexa-dec-2-enoyl-ACP in the cytosol. 14-methyl-3-hydroxy-hexa-decanoyl-ACP hydro-lyase (EC 4.2.1.0), encoded by 988 or 1960.
- H2O + NAD + Aminoacetaldehyde => NADH + Glycine + 2 H+ in the cytosol. aldehyde dehydrogenase (aminoacetaldehyde, NAD), encoded by 517 or 3212.
- Acetyl-CoA + Maltose => CoA + Acetyl-maltose in the cytosol. Acetyl-CoA:maltose O-acetyltransferase (EC 2.3.1.79), encoded by 1384.
- H2O + Ala-Leu => L-Alanine + L-Leucine in the cytosol. aminopeptidase (EC 3.4.13.18), encoded by 1614 or 1614 or 3567 or 2371 or 1948 or 977 or 3092 or 3178.
- 15-methyl-3-hydroxy-hexa-decanoyl-ACP <=> H2O + 15-methyl-trans-hexa-dec-2-enoyl-ACP in the cytosol. 15-methyl-3-hydroxy-hexa-decanoyl-ACP hydro-lyase (EC 4.2.1.0), encoded by 1960 or 988.
- ATP + CoA + fa12 => PPi + AMP + fa12coa in the cytosol. FACOAL170(anteiso) (EC 6.2.1.3), encoded by 2502 or 3251 or 2279 or 2454 or 744 or 2455 or 781.
- H2O + Tetradecenoyl-CoA => CoA + 2 H+ + tetradecenoate in the cytosol. fatty-acid-CoA thioesterase (tetradecenoate), encoded by 1938.
- (R)-3-hydroxy-cis-palm-9-eoyl-[acyl-carrier protein] <=> H2O + trans-3-cis-9-palmitoleoyl-[acyl-carrier protein] in the cytosol. 3-hydroxyacyl-[acyl-carrier-protein] dehydratase (n-C16:1) (EC 4.2.1.61), encoded by 1960.
- ATP + Phosphate <=> ADP + PPi in the cytosol. polyphosphate kinase (EC 2.7.4.1), encoded by 850.
- NADP + GDP-L-rhamnose <=> NADPH + H+ + GDP-4-oxo-L-rhamnose in the cytosol. dTDP-6-deoxy-L-mannose:NADP+ 4-oxidoreductase (EC 1.1.1.133), encoded by 3442.
- H2O + NAD + Glyoxalate <=> NADH + 2 H+ + Oxalate in the cytosol. aldehyde dehydrogenase (glyoxylate, NAD), encoded by 517 or 3212.
- ATP + 1,2-Diisohexadecanoyl-sn-glycerol => ADP + 1,2-diisohexadecanoyl-sn-glycerol 3-phosphate in the cytosol. isohexadecanoyl-Diacylglycerol kinase (EC 2.7.1.107), encoded by 2042 or 292.
- CTP + 1,2-diisohexadecanoyl-sn-glycerol 3-phosphate => PPi + H+ + CDP-1,2-diisohexadecanoylglycerol in the cytosol. isohexadecanoyl-phosphatidate cytidylyltransferase (EC 2.7.7.41), encoded by 983.
- H2O + 2-Acyl-sn-glycero-3-phosphoglycerol tetradec-7-enoyl => H+ + Glycerophosphoglycerol + tetradecenoate in the cytosol. Lysophospholipase L2 (2-acylglycerophosphoglycerol, n-C14:1) (EC 3.1.1.5), encoded by 465 or 1262 or 2939.
- ATP + 1,2-Diacyl-sn-glycerol dioctadecanoyl => ADP + 1,2-dioctadecanoyl-sn-glycerol 3-phosphate in the cytosol. diacylglycerol kinase (n-C18:0) (EC 2.7.1.107), encoded by 2042 or 292.
- CTP + 1,2-dioctadecanoyl-sn-glycerol 3-phosphate => PPi + H+ + CDP-1,2-dioctadecanoylglycerol in the cytosol. CDP-diacylglycerol synthetase (n-C18:0) (EC 2.7.7.41), encoded by 983.
- NADH + H2O2 + H+ => 2 H2O + NAD in the cytosol. NADH:hydrogen-peroxide oxidoreductase (EC 1.11.1.1), encoded by 1711 or 1710.
- H2O + 1,3-Bisphospho-D-glycerate => Phosphate + H+ + 3-Phosphoglycerate in the cytosol. 3-Phospho-D-glyceroyl phosphate phosphohydrolase (EC 3.6.1.7), encoded by 272.
- ATP + D-Fructose => ADP + H+ + D-fructose-6-phosphate in the cytosol. ATP:D-fructose 6-phosphotransferase (EC 2.7.1.1, 2.7.1.4), encoded by 3649.
- D-mannose-6-phosphate <=> D-fructose-6-phosphate in the cytosol. D-mannose-6-phosphate aldose-ketose-isomerase (EC 5.3.1.8), encoded by 1542 or 3464.
- D-glucose-6-phosphate <=> D-fructose-6-phosphate in the cytosol. D-glucose-6-phosphate aldose-ketose-isomerase (EC 5.3.1.9), encoded by 2977.
- PPi + D-fructose-6-phosphate <=> Phosphate + H+ + D-fructose-1,6-bisphosphate in the cytosol. diphosphate:D-fructose-6-phosphate 1-phosphotransferase (EC 2.7.1.90), no gene assigned.
- 13-methyl-3-hydroxy-tetra-decanoyl-ACP <=> H2O + 13-methyl-trans-tetra-dec-2-enoyl-ACP in the cytosol. 13-methyl-3-hydroxy-tetra-decanoyl-ACP hydro-lyase (EC 4.2.1.0), encoded by 1960.
- ATP + 1,2-Diisoheptadecanoyl-sn-glycerol <=> ADP + 1,2-diisoheptadecanoyl-sn-glycerol 3-phosphate in the cytosol. isoheptadecanoyl-Diacylglycerol kinase (EC 2.7.1.107), encoded by 2042 or 292.
- CTP + 1,2-diisoheptadecanoyl-sn-glycerol 3-phosphate => PPi + H+ + CDP-1,2-diisoheptadecanoylglycerol in the cytosol. isoheptadecanoyl-phosphatidate cytidylyltransferase (EC 2.7.7.41), encoded by 983.
- R-3-Hydroxyoctadecanoyl-acyl-carrierprotein- <=> H2O + trans-octadec-2-enoyl-[acyl-carrier protein] in the cytosol. 3-hydroxyacyl-[acyl-carrier-protein] dehydratase (n-C18:0) (EC 4.2.1.61), encoded by 988.
- 10-methyl-3-hydroxy-dodecanoyl-ACP <=> H2O + 10-methyl-trans-dodec-2-enoyl-ACP in the cytosol. 10-methyl-3-hydroxy-dodecanoyl-ACP hydro-lyase (EC 4.2.1.0), encoded by 988 or 1960.
- hexadecanoyl-acp + Malonyl-acyl-carrierprotein- => CO2 + ACP + 3-Oxooctodecanoyl-ACP in the cytosol. 3-Oxooctodecanoyl-ACP:malonyl-[acyl-carrier-protein] C-acyltransferase (decarboxylating) (EC 2.3.1.0), encoded by 2453 or 1666.
- NADPH + H+ + 3-Oxooctodecanoyl-ACP <=> NADP + 3-Hydroxyoctodecanoyl-ACP in the cytosol. 3-Hydroxyoctodecanoyl-ACP:NADP+ oxidoreductase (EC 1.1.1.0), encoded by 1664.
- 3-Hydroxyoctodecanoyl-ACP <=> H2O + trans-Octodec-2-enoyl-ACP in the cytosol. trans-Octodec-2-enoyl-ACP hydro-lyase (EC 4.2.1.0), encoded by 988.
- 24 UDP-N-acetylglucosamine + Isopentadecanoyllipoteichoic acid (n=24), linked, unsubstituted <=> 24 UDP + Isopentadecanoyllipoteichoic acid (n=24), linked, N-acetyl-D-glucosamine in the cytosol. isopentadecanoyl-lipoteichoic acid synthesis (n=24), linked, N-acetylglucosamine substituted (EC 2.7.8.-), encoded by 953.
- NADH + 2 O2 + 2 NO => NAD + H+ + 2 Nitrate in the cytosol. nitric oxide, NAD(P)H2:oxygen oxidoreductase (EC 1.14.12.17), encoded by 3138.
- ATP + 1,2-Dianteisopentadecanoyl-sn-glycerol <=> ADP + 1,2-dianteisopentadecanoyl-sn-glycerol 3-phosphate in the cytosol. anteisopentadecanoyl-Diacylglycerol kinase (EC 2.7.1.107), encoded by 2042 or 292.
- CTP + 1,2-dianteisopentadecanoyl-sn-glycerol 3-phosphate => PPi + H+ + CDP-1,2-dianteisopentadecanoylglycerol in the cytosol. anteisopentadecanoyl-phosphatidate cytidylyltransferase (EC 2.7.7.41), encoded by 983.
- 9-methyl-3-hydroxy-decanoyl-ACP <=> H2O + 9-methyl-trans-dec-2-enoyl-ACP in the cytosol. 9-methyl-3-hydroxy-decanoyl-ACP hydro-lyase (EC 4.2.1.0), encoded by 1960.
- H2O + 2-Acyl-sn-glycero-3-phosphoethanolamine tetradec-7-enoyl => H+ + Glycerophosphoethanolamine + tetradecenoate in the cytosol. Lysophospholipase L2 (2-acylglycerophosphoethanolamine, n-C14:1) (EC 3.1.1.5), encoded by 465 or 1262 or 2939.
- ATP + CoA + fa1 => PPi + AMP + fa1coa in the cytosol. FACOAL140(ISO) (EC 6.2.1.3), encoded by 2502 or 3251 or 2279 or 2454 or 744 or 2455 or 781.
- NADPH + 2 O2 + 2 NO => NADP + H+ + 2 Nitrate in the cytosol. nitric oxide, NADPH2:oxygen oxidoreductase (EC 1.14.12.17), encoded by 3138.
- Isopentenyldiphosphate + pendp => PPi + H+ + all-trans-Hexaprenyl diphosphate in the cytosol. PPTT (EC 2.5.1.-, 2.5.1.33), encoded by 559.
- Isopentenyldiphosphate + all-trans-Hexaprenyl diphosphate => PPi + H+ + all-trans-Heptaprenyl diphosphate in the cytosol. trans-hexaprenyltranstransferase (EC 2.5.1.-, 2.5.1.30), encoded by 559.
- ATP + CoA + fa11 => PPi + AMP + fa11coa in the cytosol. FACOAL170(ISO) (EC 6.2.1.3), encoded by 2502 or 3251 or 2279 or 2454 or 744 or 2455 or 781.
- H2O + H+ + L-2-Lysophosphatidylethanolamine => Glycerophosphoethanolamine + ocdca in the cytosol. Lysophospholipase L1 (2-acylglycerophosphoethanolamine, n-C18:0) (periplasm) (EC 3.1.1.5), encoded by 465 or 1262 or 2939.
- 4-methyl-3-hydroxy-hexanoyl-ACP <=> H2O + 4-methyl-trans-hex-2-enoyl-ACP in the cytosol. 4-methyl-3-hydroxy-hexanoyl-ACP hydro-lyase (EC 4.2.1.0), encoded by 988 or 1960.
- 24 UDP-N-acetylglucosamine + Stearoyllipoteichoic acid (n=24), linked, unsubstituted <=> 24 UDP + Stearoyllipoteichoic acid (n=24), linked, N-acetyl-D-glucosamine in the cytosol. stearoyl-lipoteichoic acid synthesis (n=24), linked, N-acetylglucosamine substituted (EC 2.7.8.-), encoded by 953.
- ATP + CoA + fa3 => PPi + AMP + fa3coa in the cytosol. FACOAL150(ISO) (EC 6.2.1.3), encoded by 2502 or 3251 or 2279 or 2454 or 744 or 2455 or 781.
- NAD + 3-Hydroxyisobutyrate <=> NADH + H+ + 3-Oxo-2-methylpropanoate in the cytosol. 3-Hydroxy-2-methylpropanoate:NAD+ oxidoreductase (EC 1.1.1.31), encoded by 1681 or 1248 or 555 or 3218.
- NAD + CoA + 3-Oxo-2-methylpropanoate <=> NADH + CO2 + Propionyl-CoA in the cytosol. 2-Methyl-3-oxopropanoate:NAD+ oxidoreductase (CoA-propanoylating) (EC 1.2.1.27), encoded by 3217.
- NAD + Dihydrolipoamide <=> NADH + H+ + Lipoamide in the cytosol. Dihydrolipoamide:NAD+ oxidoreductase (EC 1.8.1.4), encoded by 2898.
- 24 UDP-N-acetylglucosamine + Isohexadecanoyllipoteichoic acid (n=24), linked, unsubstituted <=> 24 UDP + Isohexadecanoyllipoteichoic acid (n=24), linked, N-acetyl-D-glucosamine in the cytosol. isohexadecanoyl-lipoteichoic acid synthesis (n=24), linked, N-acetylglucosamine substituted (EC 2.7.8.-), encoded by 953.
- H2O + 2-tetradec-7-enoyl-sn-glycerol 3-phosphate => 2 H+ + Glycerol-3-phosphate + tetradecenoate in the cytosol. Lysophospholipase L2 (2-acylglycerophosphotidate, n-C14:1) (EC 3.1.1.5), encoded by 465 or 1262 or 2939.
- H2O + three disacharide linked murein units (tetrapeptide crosslinked tetrapeptide (A2pm->D-ala) & tetrapeptide corsslinked tetrapeptide (A2pm->D-ala)) (middle of chain) <=> three disacharide linked murein units (tetrapeptide crosslinked tetrapeptide (A2pm->D-ala), one uncrosslinked tetrapaptide) (middle of chain) in the cytosol. murein D,D-endopeptidase (murein4px4px4p) (periplasm), encoded by 1771 or 1826.
- ATP + 1,2-Diacyl-sn-glycerol didodecanoyl => ADP + 1,2-didodecanoyl-sn-glycerol 3-phosphate in the cytosol. diacylglycerol kinase (n-C12:0) (EC 2.7.1.107), encoded by 2042 or 292.
- CTP + 1,2-didodecanoyl-sn-glycerol 3-phosphate => PPi + H+ + CDP-1,2-didodecanoylglycerol in the cytosol. CDP-diacylglycerol synthetase (n-C12:0) (EC 2.7.7.41), encoded by 983.
- H2O + XTP => Phosphate + H+ + XDP in the cytosol. nucleoside-triphosphatase (XTP) (EC 3.6.1.-, 3.6.1.15), encoded by 3869.
- H2O + GppppG <=> 2 GDP in the cytosol. Gp4G hydrolase, encoded by 759.
- H+ + Tartrate => CO2 + Glycerate in the cytosol. (R,R)-tartrate carboxy-lyase (D-glycerate-forming) (EC 4.1.1.73), encoded by 2019.
- ATP + NH3 + Undecaprenyl-diphospho-N-acetylmuramoyl--N-acetylglucosamine-L-ala-D-glu-meso-2-6-diaminopimeloyl-D-ala-D-ala => ADP + Phosphate + H+ + Undecaprenyl-diphospho-N-acetylmuramoyl-(N-acetylglucosamine)-L-alanyl-D-glutaminyl-meso-2,6-diaminopimeloyl-D-alanyl-D-alanine in the cytosol. Undecaprenyl-diphospho-N-acetylmuramoyl-(N-acetylglucosamine)- (EC 6.3.1.2), encoded by 3079.
- Phosphate + Maltohexaose <=> Glucose-1-phosphate + Maltopentaose in the cytosol. Maltodextrin phosphorylase (maltohexaose), encoded by 1473.
- Phosphate + Maltopentaose <=> Glucose-1-phosphate + Maltotetraose in the cytosol. Maltodextrin phosphorylase (maltopentaose), encoded by 1473.
- Phosphate + Glycogen <=> Glucose-1-phosphate + glycogen(n-1) in the cytosol. 1,4-alpha-glucan-branching enzyme, encoded by 1473.
- ADPglucose + glycogen(n-1) <=> ADP + Glycogen in the cytosol. glycogen synthase (ADPGlc) (EC 2.4.1.21), encoded by 228.
- (R)-3-hydroxy-cis-myristol-7-eoyl-[acyl-carrier protein] <=> H2O + trans-3-cis-7-myristoleoyl-[acyl-carrier protein] in the cytosol. 3-hydroxyacyl-[acyl-carrier-protein] dehydratase (n-C14:1) (EC 4.2.1.61), encoded by 988 or 1960.
- H2O + Acetamide => NH3 + Acetate in the cytosol. Acetamide amidohydrolase (EC 3.5.1.4), encoded by 3639.
- 24 UDP-N-acetylglucosamine + Myristoyllipoteichoic acid (n=24), linked, unsubstituted <=> 24 UDP + Myristoyllipoteichoic acid (n=24), linked, N-acetyl-D-glucosamine in the cytosol. myristoyl-lipoteichoic acid synthesis (n=24), linked, N-acetylglucosamine substituted (EC 2.7.8.-), encoded by 953.
- NADP + Protein dithiol <=> NADPH + H+ + Protein disulfide in the cytosol. protein-dithiol:NADP+ oxidoreductase (EC 1.8.1.8), encoded by 3818.
- H2O + Cystathionine => NH3 + Pyruvate + Homocysteine in the cytosol. Cystathionine L-homocysteine-lyase (deaminating) (EC 4.4.1.8), encoded by 3075.
- H2O + NAD + AIR <=> NADH + 2 Formate + 4 H+ + 4-Amino-5-phosphomethyl-2-methylpyrimidine in the cytosol. 4-amino-2-methyl-5-phosphomethylpyrimidine synthetase, encoded by 92.
- ATP + 1,2-Diisotetradecanoyl-sn-glycerol <=> ADP + 1,2-diisotetradecanoyl-sn-glycerol 3-phosphate in the cytosol. isotetradecanoyl-Diacylglycerol kinase (EC 2.7.1.107), encoded by 2042 or 292.
- CTP + 1,2-diisotetradecanoyl-sn-glycerol 3-phosphate => PPi + H+ + CDP-1,2-diisotetradecanoylglycerol in the cytosol. isotetradecanoyl-phosphatidate cytidylyltransferase (EC 2.7.7.41), encoded by 983.
- 24 UDP-N-acetylglucosamine + Isotetradecanoyllipoteichoic acid (n=24), linked, unsubstituted <=> 24 UDP + Isotetradecanoyllipoteichoic acid (n=24), linked, N-acetyl-D-glucosamine in the cytosol. isotetradecanoyl-lipoteichoic acid synthesis (n=24), linked, N-acetylglucosamine substituted (EC 2.7.8.-), encoded by 953.
- ATP + PPi + H+ <=> ADP + Triphosphate in the cytosol. polyphosphate kinase (EC 2.7.4.1), encoded by 850.
- H2O + Triphosphate => Phosphate + PPi + 2 H+ in the cytosol. Triphosphate phosphohydrolase (EC 3.6.1.1, 3.6.1.25), encoded by 624.
- AMP + Triphosphate <=> ADP + PPi in the cytosol. adenylate kinase (Inorganic triphosphate), encoded by 2561.
- 2 ATP + Reduced-Flavoproteins + 2 Cbi(II) <=> 3 H+ + 2 Triphosphate + 2 Adenosyl cobinamide + Oxidized-Flavoproteins in the cytosol. rxn42230_c0 (EC 2.5.1.17), encoded by 1579.
- H2O + TTP => PPi + 2 H+ + dTMP in the cytosol. Nucleoside triphosphate pyrophosphorylase (dttp) (EC 3.6.1.-), encoded by 775.
- ATP + 1,2-Diacyl-sn-glycerol ditetradecanoyl => ADP + 1,2-ditetradecanoyl-sn-glycerol 3-phosphate in the cytosol. diacylglycerol kinase (n-C14:0) (EC 2.7.1.107), encoded by 2042 or 292.
- 2-Oxobutyrate + 2-Hydroxyethyl-ThPP <=> TPP + 2-Aceto-2-hydroxybutanoate in the cytosol. (S)-2-Aceto-2-hydroxybutanoate pyruvate-lyase (carboxylating) (EC 2.2.1.6), encoded by 488 and 487.
- NAD + 4-(Phosphonooxy)-threonine => NADH + CO2 + 3-Amino-2-oxopropyl phosphate in the cytosol. 4-(phosphonooxy)threonine:NAD oxidoreductase (EC 1.1.1.262), encoded by 762.
- ATP + 1,2-Diacyl-sn-glycerol dihexadec-9-enoyl => ADP + 1,2-dihexadec-9-enoyl-sn-glycerol 3-phosphate in the cytosol. diacylglycerol kinase (n-C16:1) (EC 2.7.1.107), encoded by 2042 or 292.
- CTP + 1,2-dihexadec-9-enoyl-sn-glycerol 3-phosphate => PPi + H+ + CDP-1,2-dihexadec-9-enoylglycerol in the cytosol. CDP-diacylglycerol synthetase (n-C16:1) (EC 2.7.7.41), encoded by 983.
- H2O + 5-Hydroxyisourate => CO2 + H+ + (R)-Allantoin in the cytosol. rxn04132, no gene assigned.
- H2O + 5-Hydroxyisourate => CO2 + H+ + Allantoin in the cytosol. rxn04133, no gene assigned.
- NH3 + Glyoxalate => H2O + Iminoglycine in the cytosol. RXN-13329, no gene assigned.
- Enterobactin + fe3 => Fe-enterochlin in the extracellular. enterobactin Fe(III) binding (spontaneous), no gene assigned.
- 0.516638 dATP + 0.516638 dGTP + 0.516638 dCTP + 0.516638 TTP => DNA + 2.06655 PPi in the cytosol. DNA synthesis, encoded by 3091 or 714 or 1627 or 3393 or 3826 or 3249 or (1637 and 184 and 992 and 1381 and 3 and 3545 and 1778 and 2108 and 1380 and 1 and 1843 and 1670 and 2568).
- 0.524496 ATP + 0.644609 GTP + 0.400378 CTP + 0.432409 UTP => mRNA + 2.00189 PPi in the cytosol. mRNA synthesis, encoded by (3612 or 3611) and 2623 and 713 and 3468 and (3612 or 3611) and 1698 and 2457.
- ATP + H2O => H+ + ADP + Phosphate in the cytosol. biomass, no gene assigned.
- NADH + O2 + H+ + Benzoate => NAD + 1,2-Dihydroxycyclohexa-3,5-diene-1-carboxylate in the cytosol. benzoate,NADH:oxygen oxidoreductase (1,2-hydroxylating) (EC 1.14.12.10), no gene assigned.
- NAD + 1,2-Dihydroxycyclohexa-3,5-diene-1-carboxylate => NADH + CO2 + Catechol in the cytosol. 1,6-dihydroxycyclohexa-2,4-diene-1-carboxylate:NAD+ oxidoreductase (EC 1.3.1.25), no gene assigned.
- NAD + L-Iditol <=> NADH + H+ + L-Sorbose in the cytosol. L-iditol:NAD+ 2-oxidoreductase (EC 1.1.1.14), no gene assigned.
- Citrate <=> Isocitrate in the cytosol. citrate hydroxymutase (EC 4.2.1.3), no gene assigned.
- H2O + [Pyruvate kinase] phosphate <=> Phosphate + H+ + [Pyruvate kinase] in the cytosol. [Pyruvate kinase] phosphate phosphohydrolase (EC 3.1.3.49), no gene assigned.
- H2O + O2 + Dimethylglycine => H2O2 + Formaldehyde + Sarcosine in the cytosol. N,N-Dimethylglycine:oxygen oxidoreductase (demethylating) (EC 1.5.3.10), no gene assigned.
- 2 NADP + (+/-)-trans-Acenaphthene-1,2-diol <=> 2 NADPH + 2 H+ + Acenaphthoquinone in the cytosol. (+/-)-trans-acenaphthene-1,2-diol:NADP+ oxidoreductase (EC 1.10.1.1), no gene assigned.
- ATP + [Isocitrate dehydrogenase (NADP+)] <=> ADP + H+ + [Isocitrate dehydrogenase (NADP+)] phosphate in the cytosol. ATP:[isocitrate dehydrogenase (NADP+)] phosphotransferase (EC 2.7.11.5), no gene assigned.
- NADP + Chlorophyll b => NADPH + O2 + 7(1)-Hydroxychlorophyll a in the cytosol. RXN-7678, no gene assigned.
- ATP + H2CO3 + Holo-[carboxylase] => ADP + Phosphate + H+ + Carboxybiotin-carboxyl-carrier protein in the cytosol. biotin-carboxyl-carrier-protein:carbon-dioxide ligase (ADP-forming) (EC 6.3.4.14), encoded by 3821 and 3423 and 3822.
- Acetyl-CoA + Carboxybiotin-carboxyl-carrier protein => Malonyl-CoA + Holo-[carboxylase] in the cytosol. Acetyl-CoA:carbon-dioxide ligase (ADP-forming) (EC 6.4.1.2), encoded by 993 and 2443.
- NADH + 2 H+ + Riboflavin <=> NAD + Reduced riboflavin in the cytosol. reduced-riboflavin:NAD+ oxidoreductase (EC 1.5.1.30, 1.5.1.41), encoded by 3498.
- NADP + Reduced riboflavin <=> NADPH + 2 H+ + Riboflavin in the cytosol. reduced-riboflavin:NADP+ oxidoreductase (EC 1.5.1.30, 1.5.1.41), encoded by 3498.
- NADP + H+ + Reducedferredoxin <=> NADPH + Oxidizedferredoxin in the cytosol. Ferredoxin:NADP+ oxidoreductase (EC 1.18.1.2), encoded by 2566.
- NADPH + 2 Oxidizedferredoxin => NADP + H+ + 2 Reducedferredoxin in the cytosol. Ferredoxin:NADP+ oxidoreductase (EC 1.18.1.2), encoded by 2566.